One subsystem of protein (tomstoten/bionetwork_project), a genome-scale metabolic model of an organism or community that the file does not name: 21 reactions and 27 genes.
The model file names no subsystems; reactions are grouped by the subsystem or pathway that their identifiers have in BiGG, VMH, KEGG or MetaCyc, so a group may be only a fragment of its pathway.
The model names genes by KEGG entries, such as mhe:MHC_00350. These are probably homologs, not this organism's own genes.

1. CARBPSYN-RXN, EC 6.3.5.5
   H2O + 2 ATP + L-Glutamine + H2CO3 => 2 ADP + Phosphate + L-Glutamate + 2 H+ + Carbamoylphosphate  (cytosol)
   Genes: haxi:HAALTHF_04080n

2. Deoxycytidine Triphosphate:Dna Deoxynucleotidyltransferase (Dna-Directed), EC 2.7.7.7
   PPi => dCTP  (cytosol)
   Genes: mhe:MHC_00350 or mha:HF1_00020 or mhe:MHC_00355 or mhf:MHF_0078 or mhe:MHC_00670

3. Deoxythymidine Triphosphate:Dna Deoxynucleotidyltransferase (Dna-Directed), EC 2.7.7.7
   PPi => TTP  (cytosol)
   Genes: mhe:MHC_00350 or mha:HF1_00020 or mhe:MHC_00355 or mhf:MHF_0078 or mhe:MHC_00670

4. ATP:thymidine 5'-phosphotransferase, EC 2.7.1.21
   Thymidine + ATP <=> dTMP + ADP + H+  (cytosol)
   Genes: mha:HF1_15280

5. Thymidylate Kinase, EC 2.7.4.12, 2.7.4.13, 2.7.4.9
   ATP + H+ + dTMP <=> dTDP + ADP  (cytosol)
   Genes: mhe:MHC_00135

6. ATP:deoxyuridine 5'-phosphotransferase, EC 2.7.1.21
   Deoxyuridine + ATP <=> dUMP + ADP + H+  (cytosol)
   Genes: mha:HF1_15280

7. ATP:dUMP phosphotransferase, EC 2.7.4.4, 2.7.4.9
   ATP + H+ + dUMP <=> ADP + dUDP  (cytosol)
   Genes: mhe:MHC_00135

8. 2'-Deoxyuridine 5'-diphosphate:oxidized-thioredoxin, EC 1.17.4.1
   trdrd + UDP <=> dUDP + trdox + H2O  (cytosol)
   Genes: ayw:AYWB_025 or mha:HF1_00780 or mha:HF1_00800

9. 2'-Deoxycytidine diphosphate:oxidized-thioredoxin 2'-oxidoreductase, EC 1.17.4.1
   CDP + trdrd <=> dCDP + H2O + trdox  (cytosol)
   Genes: ayw:AYWB_025 or mha:HF1_00780 or mha:HF1_00800

10. Cytidylate Kinase, EC 2.7.4.14, 2.7.4.25
   ATP + H+ + dCMP <=> ADP + dCDP  (cytosol)
   Genes: mhe:MHC_00275

11. Thioredoxin Reductase (Nadph), EC 1.6.4.5, 1.8.1.9
   NADPH + H+ + trdox <=> NADP + trdrd  (cytosol)
   Genes: tfa:BW733_11380 or mha:HF1_00510

12. deoxyuridine:orthophosphate 2-deoxy-D-ribosyltransferase, EC 2.4.2.1, 2.4.2.23, 2.4.2.3
   Phosphate + Deoxyuridine <=> Uracil + deoxyribose-1-phosphate  (cytosol)
   Genes: mha:HF1_02250 or mpe:MYPE1050 or rob:CK5_02870 or plan:A1s21148_06125 or mhe:MHC_00950

13. UMP diphosphorylase, EC 2.4.2.9
   PRPP + Uracil => PPi + H+ + UMP  (cytosol)
   Genes: mha:HF1_15340

14. Ump Kinase, EC 2.7.4.14, 2.7.4.22, 2.7.4.4
   UMP + ATP + H+ <=> ADP + UDP  (cytosol)
   Genes: mhe:MHC_00650 or mhe:MHC_00275

15. Thymidine:Phosphate Deoxy-Alpha-D-Ribosyltransferase, EC 2.4.2.2, 2.4.2.4
   Phosphate + Thymidine <=> Thymine + deoxyribose-1-phosphate  (cytosol)
   Genes: mpe:MYPE1050

16. ATP:deoxycitidine 5'-phosphotransferase, EC 2.7.1.145, 2.7.1.74
   Deoxycytidine + ATP <=> dCMP + ADP + H+  (cytosol)
   Genes: mhe:MHC_02825

17. UTP:RNA uridylyltransferase, EC 2.7.7.48, 2.7.7.52, 2.7.7.6
   PPi => UTP  (cytosol)
   Genes: mha:HF1_14700 or mhe:MHC_05285 or mhe:MHC_00465 or mha:HF1_14710

18. CTP synthase, EC 6.3.4.2
   H2O + ATP + L-Glutamine + UTP => ADP + Phosphate + L-Glutamate + CTP + 2 H+  (cytosol)
   Genes: mha:HF1_14230

19. Utp:Ammonia Ligase (Adp-Forming), EC 6.3.4.2
   ATP + NH3 + UTP => ADP + Phosphate + CTP + 2 H+  (cytosol)
   Genes: mha:HF1_14230

20. Ctp:Rna Cytidylyltransferase (Dna-Directed), EC 2.7.7.48, 2.7.7.6
   PPi => CTP  (cytosol)
   Genes: mha:HF1_14700 or mhe:MHC_05285 or mhe:MHC_00465 or mha:HF1_14710

21. Cytidylate Kinase, EC 2.7.4.14, 2.7.4.25
   ATP + CMP + H+ <=> ADP + CDP  (cytosol)
   Genes: mhe:MHC_00275

Subsystem: Pyrimidine metabolism